KBase model GCF_000259255.1: genome-scale metabolic model of Helicobacter cetorum MIT 00-7128

The model has 917 reactions, 894 metabolites and 425 genes. Metabolites by compartment: cytosol 816, extracellular space 78.
The model file names no subsystems; reactions are grouped by the subsystem or pathway that their identifiers have in BiGG, VMH, KEGG or MetaCyc, so a group may be only a fragment of its pathway.

Subsystems (reactions, genes):
- Reactions with no subsystem: 205, 141
- Glycerophospholipid metabolism: 100, 11
- Exchange and demand reactions: 80, 0
- Transport: 52, 17
- Purine metabolism: 37, 28
- Fatty acid biosynthesis: 28, 8
- Pyrimidine metabolism: 24, 20
- Porphyrin and chlorophyll metabolism: 22, 11
- Phenylalanine, tyrosine and tryptophan biosynthesis: 18, 16
- Lipopolysaccharide biosynthesis: 18, 12
- Folate biosynthesis: 13, 7
- Pantothenate and CoA biosynthesis: 13, 7
- Glycine, serine and threonine metabolism: 13, 13
- Terpenoid backbone biosynthesis: 12, 6
- Transport, Inner Membrane: 11, 9
- Pentose phosphate pathway: 11, 10
- Ubiquinone and other terpenoid-quinone biosynthesis: 11, 1
- Amino sugar and nucleotide sugar metabolism: 10, 10
- Arginine and proline metabolism: 10, 4
- Glycolysis / Gluconeogenesis: 10, 12
- Lipopolysaccharide Biosynthesis / Recycling: 10, 0
- Cysteine and methionine metabolism: 9, 5
- Riboflavin metabolism: 9, 6
- Nicotinate and nicotinamide metabolism: 9, 6
- Lysine biosynthesis: 9, 5
- Peptidoglycan biosynthesis: 7, 3
- Alanine, aspartate and glutamate metabolism: 7, 7
- Cofactor and Prosthetic Group Biosynthesis: 6, 7
- Vitamin B6 metabolism: 6, 6
- Citrate cycle (TCA cycle): 6, 4
- Oxidative Phosphorylation: 6, 9
- Valine, leucine and isoleucine biosynthesis: 6, 1
- Valine, leucine and isoleucine degradation: 6, 1
- Pyruvate metabolism: 5, 5
- Fructose and mannose metabolism: 5, 5
- Thiamine metabolism: 5, 4
- Inorganic Ion Transport and Metabolism: 5, 2
- One carbon pool by folate: 5, 3
- Streptomycin biosynthesis: 5, 1
- Biotin metabolism: 4, 4
- Histidine metabolism: 4, 0
- Transport, extracellular: 3, 2
- Nitrogen metabolism: 3, 2
- Citric Acid Cycle: 3, 3
- Glyoxylate and dicarboxylate metabolism: 3, 3
- D-Glutamine and D-glutamate metabolism: 3, 3
- Lysine degradation: 2, 1
- Lipid A-core biosynthesis (E. coli K-12): 2, 2
- Taurine and hypotaurine metabolism: 2, 2
- Transport, Outer Membrane Porin: 2, 2
- Transport, Vacuolar: 2, 1
- Methane metabolism: 2, 2
- Carbon fixation in photosynthetic organisms: 2, 2
- superpathway of chorismate metabolism: 2, 1
- Propanoate metabolism: 2, 2
- Glutathione metabolism: 2, 4
- D-Alanine metabolism: 2, 1
- beta-Alanine metabolism: 2, 2
- Glycerolipid metabolism: 2, 2
- Fatty Acid Metabolism: 2, 0
- Fatty Acid Degradation: 2, 0
- Caffeine metabolism: 2, 0
- superpathway of (Kdo)2-lipid A biosynthesis: 1, 1
- (aminomethyl)phosphonate degradation: 1, 1
- Cysteine Metabolism: 1, 1
- Purine and Pyrimidine Biosynthesis: 1, 1
- Cyanoamino acid metabolism: 1, 1
- superpathway of phospholipid biosynthesis I (bacteria): 1, 2
- Peptidoglycan Metabolism: 1, 1
- Pentose and glucuronate interconversions: 1, 1
- Transport, periplasmatic: 1, 1
- 1,3-propanediol biosynthesis (engineered): 1, 2
- superoxide radicals degradation: 1, 1
- TCA cycle VII (acetate-producers): 1, 1
- Galactose metabolism: 1, 1
- Oxidoreduction of electron transfer metabolites: 1, 13
- rubber biosynthesis: 1, 1
- Alanine and Aspartate Metabolism: 1, 1
- ATP biosynthesis: 1, 5
- enterobacterial common antigen biosynthesis: 1, 1
- aerobic respiration I (cytochrome c): 1, 2
- Selenocompound metabolism: 1, 1
- Central Metabolism: 1, 4
- Carbon fixation pathways in prokaryotes: 1, 2
- Nucleotide Metabolism: 1, 1
- superpathway of histidine, purine, and pyrimidine biosynthesis: 1, 1
- pentose phosphate pathway (oxidative branch) I: 1, 1
- Benzoate degradation: 1, 1
- mixed acid fermentation: 1, 0
- Valine, leucine, and isoleucine metabolism: 1, 0
- Synthesis and degradation of ketone bodies: 1, 0
- Phenylalanine metabolism: 1, 0
- Teichoic acid biosynthesis: 1, 0
- L-proline biosynthesis II (from arginine): 1, 0
- formaldehyde assimilation I (serine pathway): 1, 0
- Sulfur metabolism: 1, 0
- Toluene degradation: 1, 0
- Alternate Carbon Metabolism: 1, 0
- L-isoleucine degradation I: 1, 0
- L-lysine biosynthesis I: 1, 0

Biomass reaction GramNegativeBiomass auto biomass: 35.5403 H2O + 40.1102 ATP + 0.00309647 NAD + 0.00309647 NADP + 0.00309647 CoA + 0.00309647 FAD + 0.00309647 Pyridoxal phosphate + 0.00309647 S-Adenosyl-L-methionine + 0.219088 L-Glutamate + 0.00309647 Heme + 0.00309647 Mn2+ + 0.50987 Glycine + 0.00309647 Zn2+ + 0.427934 L-Alanine + 0.135407 GTP + 0.285438 L-Lysine + 0.200831 L-Aspartate + 0.00309647 GSH + 0.00309647 Sulfate + 0.246697 L-Arginine + 0.0841036 CTP + 0.219088 L-Glutamine + 0.179456 L-Serine + 0.00309647 TPP + 0.00309647 Cu2+ + 0.127801 L-Methionine + 0.0908319 UTP + 0.00309647 Ca2+ + 0.0472019 L-Tryptophan + 0.154519 L-Phenylalanine + 0.120677 L-Tyrosine + 0.0761465 L-Cysteine + 0.00309647 Tetrahydrofolate + 0.00309647 Cl- + 0.375389 L-Leucine + 0.0209904 dATP + 0.00309647 Putrescine + 0.0792636 L-Histidine + 0.184355 L-Proline + 0.200831 L-Asparagine + 0.00309647 Co2+ + 0.352233 L-Valine + 0.211073 L-Threonine + 0.00309647 Calomide + 0.00309647 10-Formyltetrahydrofolate + 0.00309647 K+ + 0.00309647 Riboflavin + 0.011056 dGTP + 0.00309647 Mg + 0.00309647 Spermidine + 0.241799 L-Isoleucine + 0.00309647 5-Methyltetrahydrofolate + 0.011056 dCTP + 0.0209904 TTP + 0.00309647 Siroheme + 0.0250106 Bactoprenyl diphosphate + 0.00309647 Fe2+ + 0.00309647 fe3 + 0.00309647 ACP + 0.00309647 2-Demethylmenaquinone 8 + 0.0250106 core oligosaccharide lipid A + 0.00309647 Menaquinone 8 + 0.010648 phosphatidylethanolamine dioctadecanoyl + 0.010648 Phosphatidylglycerol dioctadecanoyl + 0.00309647 Ubiquinone-8 + 0.0250106 Peptidoglycan polymer (n subunits) + 0.010648 Diisoheptadecanoylphosphatidylethanolamine + 0.010648 Dianteisoheptadecanoylphosphatidylethanolamine + 0.010648 Diisoheptadecanoylphosphatidylglycerol + 0.010648 Dianteisoheptadecanoylphosphatidylglycerol + 0.010648 Stearoylcardiolipin (B. subtilis) + 0.010648 Isoheptadecanoylcardiolipin (B. subtilis) + 0.010648 Anteisoheptadecanoylcardiolipin (B. subtilis) + Protein biosynthesis + DNA replication + RNA transcription => 40 ADP + 39.9969 Phosphate + 0.484611 PPi + 40 H+ + 0.00309647 Dimethylbenzimidazole + 0.00309647 Cobinamide + Biomass + 0.00309647 apo-ACP + 0.0250106 Peptidoglycan polymer (n-1 subunits)